Path2Models BMID000000141071: Polycyclic aromatic hydrocarbon degradation
Organism: Corynebacterium efficiens (strain DSM 44549 / YS-314 / AJ 12310 / JCM 11189 / NBRC 100395)
7 reactions and 10 genes.
The model assigns no subsystems; reactions are grouped by the KEGG pathway of their KEGG reaction, so a group may be only a fragment of its pathway. Arrows are two-way because the pipeline did not curate directions.

- 2 H(+) + 3-carboxy-cis,cis-muconate(3-) ⇌ 3,4-dihydroxybenzoate + dioxygen in the intracellular. Protocatechuate:oxygen 3,4-oxidoreductase (decyclizing) (EC 1.13.11.3), encoded by CE2300 or CE2301 or MetaCyc_GJW8_2339_MONOMER or MetaCyc_GJW8_2340_MONOMER.
- 2 H(+) + NADH(2-) + 1-hydroxy-2-naphthoate + dioxygen ⇌ CO(2) + H2O + NAD(+) + naphthalene-1,2-diol in the intracellular. 1-hydroxy-2-naphthoate,NADH:oxygen oxidoreductase (2-hydroxylating, decarboxylating) (EC 1.14.13.1, 1.14.13.135), encoded by CE0117 or CE2863.
- 2 H(+) + NADH(2-) + salicylate + dioxygen ⇌ CO(2) + catechol + H2O + NAD(+) in the intracellular. salicylate,NADH:oxygen oxidoreductase (1-hydroxylating, decarboxylating) (EC 1.14.13.1), encoded by CE0117 or CE2863 or MetaCyc_GJW8_120_MONOMER.
- 2 H(+) + dioxygen + acene + 2 e(-) ⇌ Anthracene-9,10-dihydrodiol in the intracellular. R07687 (EC 1.14.-.-), encoded by CE0562.
- 1-phenanthrol + CH3-R ⇌ L-argininium(1+) + 1-methoxyphenanthrene in the intracellular. R05657 (EC 2.1.1.-), encoded by CE0900 or CE1797.
- CH3-R + 1-Hydroxy-6-methoxypyrene ⇌ 1,6-Dimethoxypyrene + L-argininium(1+) in the intracellular. R09180 (EC 2.1.1.-), encoded by CE0900 or CE1797.
- H(+) + S-adenosyl-L-homocysteine + 1-Methoxypyrene ⇌ S-adenosyl-L-methionine + 1-Hydroxypyrene in the intracellular. R09177 (EC 2.1.1.-), encoded by CE0900 or CE1797.

Genes: CE2300, CE2301, MetaCyc_GJW8_2339_MONOMER, MetaCyc_GJW8_2340_MONOMER, CE0900, CE1797, CE0117, CE2863, CE0562, MetaCyc_GJW8_120_MONOMER